De Novo Triacylglycerol Biosynthesis TG(14:1(9Z)/14:1(9Z)/22:0) (SMP0088369, PW089388)

Organism: Rattus norvegicus
Category: Metabolic

Description:
A triglyceride (TG, triacylglycerol, TAG, or triacylglyceride) is an ester derived from glycerol and three fatty acids. Triglycerides are the main constituents of body fat in humans and other animals, as well as vegetable fat. They are also present in the blood to enable the bidirectional transference of adipose fat and blood glucose from the liver, and are a major component of human skin oils (Wikipedia). De novo biosynthesis of triglycerides is also known as the phosphatidic acid pathway, and it is mainly associated with the liver and adipose tissue. All membrane-localized enzymes are coloured dark green in the image. First, dihydroxyacetone phosphate (or glycerone phosphate) from glycolysis is used by the cytosolic enzyme glycerol-3-phosphate dehydrogenase [NAD(+)] to synthesize sn-glycerol 3-phosphate. Second, the mitochondrial outer membrane enzyme glycerol-3-phosphate acyltransferase esterifies an acyl-group to the sn-1 position of sn-glycerol 3-phosphate to form 1-acyl-sn-glycerol 3-phosphate (lysophosphatidic acid or LPA). The next three steps are localized to the endoplasmic reticulum membrane. The enzyme 1-acyl-sn-glycerol-3-phosphate acyltransferase converts LPA into phosphatidic acid (1,2-diacyl-sn-glycerol 3-phosphate) by esterifying an acyl-group to the sn-2 position of the glycerol backbone. Next, magnesium-dependent phosphatidate phosphatase catalyzes the conversion of phosphatidic acid into diacylglycerol. Last, the enzyme diacylglycerol O-acyltransferase synthesizes triacylglycerol from diacylglycerol and a fatty acyl-CoA.

Reactions and transport:
1. NADH + Dihydroxyacetone phosphate + Hydrogen Ion => NAD + Glycerol 3-phosphate; catalysed by Glycerol-3-phosphate dehydrogenase [NAD(+)], cytoplasmic (Gpd1l)
2. Myristoleoyl-CoA + Glycerol 3-phosphate => Coenzyme A + LPA(14:1(9Z)/0:0); catalysed by Glycerol-3-phosphate acyltransferase 2, mitochondrial (Gpat2)
3. Transport: LPA(14:1(9Z)/0:0) [Mitochondrial Outer Membrane] => LPA(14:1(9Z)/0:0) [Endoplasmic Reticulum Membrane]
4. Myristoleoyl-CoA + LPA(14:1(9Z)/0:0) => Coenzyme A + PA(14:1(9Z)/14:1(9Z)); catalysed by 1-acylglycerol-3-phosphate O-acyltransferase 1
5. Water + PA(14:1(9Z)/14:1(9Z)) => DG(14:1(9Z)/14:1(9Z)/0:0) + Phosphate; catalysed by Lipin 2
6. DG(14:1(9Z)/14:1(9Z)/0:0) + Docosanoyl-CoA => Coenzyme A + TG(14:1(9Z)/14:1(9Z)/22:0); catalysed by Diacylglycerol O-acyltransferase (Dgat1)

Linked pathways:
Glycolysis via Dihydroxyacetone phosphate

Proteins:
Glycerol-3-phosphate dehydrogenase [NAD(+)] (Gpd1l, D3ZAP9); Glycerol-3-phosphate acyltransferase 2, mitochondrial (Gpat2, D3ZI76); 1-acylglycerol-3-phosphate O-acyltransferase 1; Lipin 2; Diacylglycerol O-acyltransferase 1 (Dgat1, Q9ERM3)

Metabolites:
Coenzyme A; DG(14:1(9Z)/14:1(9Z)/0:0); Dihydroxyacetone phosphate; Docosanoyl-CoA; Glycerol 3-phosphate; Hydrogen Ion; LPA(14:1(9Z)/0:0); Myristoleoyl-CoA; NAD; NADH; PA(14:1(9Z)/14:1(9Z)); Phosphate; TG(14:1(9Z)/14:1(9Z)/22:0); Water